A KEGG organism pathway
Organism: Natranaeroarchaeum sulfidigenes (Prokaryotes > Archaea > Methanobacteriota > Natranaeroarchaeum)
Derived from the reference map by orthology, which does not show that the pathway is active here.

[Reaction sequence 1]
(1) UMP <=> UDP. ATP + UMP <=> ADP + UDP (R00158, EC 2.7.4.22). Catalysed by uridylate kinase: pyrH (AArcS_3050).
(2) UDP <=> UTP. ATP + UDP <=> ADP + UTP (R00156, EC 2.7.4.6). Catalysed by nucleoside-diphosphate kinase: ndk (AArcS_1056).
(3) UTP => CTP. ATP + UTP + Ammonia <=> ADP + Orthophosphate + CTP (R00571, EC 6.3.4.2). Catalysed by CTP synthase: pyrG (AArcS_2979). Alternatively: ATP + UTP + L-Glutamine + H2O <=> ADP + Orthophosphate + CTP + L-Glutamate (R00573, EC 6.3.4.2). Catalysed by CTP synthase: pyrG.
(4) CTP <=> CDP. ATP + CDP <=> ADP + CTP (R00570, EC 2.7.4.6). Catalysed by nucleoside-diphosphate kinase: ndk.

[Reaction sequence 2]
(1) IMP => N6-(1,2-Dicarboxyethyl)-AMP. GTP + IMP + L-Aspartate <=> GDP + Orthophosphate + N6-(1,2-Dicarboxyethyl)-AMP (R01135, EC 6.3.4.4). Catalysed by adenylosuccinate synthase: purA (AArcS_0658).
(2) N6-(1,2-Dicarboxyethyl)-AMP => AMP. N6-(1,2-Dicarboxyethyl)-AMP <=> Fumarate + AMP (R01083, EC 4.3.2.2). Catalysed by adenylosuccinate lyase: purB (AArcS_2302).
(3) AMP <=> ADP. ATP + AMP <=> 2 ADP (R00127, EC 2.7.4.3). Catalysed by adenylate kinase: adk (AArcS_1124); adenylate kinase: fap7 (AArcS_1389).
(4) ADP <=> ATP. ATP + NDP <=> ADP + Nucleoside triphosphate (R00331, EC 2.7.4.6). Catalysed by nucleoside-diphosphate kinase: ndk.

[Reaction sequence 3]
(1) ADP => dADP. dADP + Thioredoxin disulfide + H2O <=> Thioredoxin + ADP (R02017, EC 1.17.4.1). Catalysed by ribonucleoside-diphosphate reductase alpha chain: nrdA (AArcS_2932).
(2) dADP <=> dATP. ATP + dADP <=> ADP + dATP (R01137, EC 2.7.4.6). Catalysed by nucleoside-diphosphate kinase: ndk.
(3) New starting compound: GDP => dGDP. dGDP + Thioredoxin disulfide + H2O <=> GDP + Thioredoxin (R02019, EC 1.17.4.1). Catalysed by ribonucleoside-diphosphate reductase alpha chain: nrdA.
(4) dGDP <=> dGTP. ATP + dGDP <=> ADP + dGTP (R01857, EC 2.7.4.6). Catalysed by nucleoside-diphosphate kinase: ndk.
(5) New starting compound: CDP => dCDP. dCDP + Thioredoxin disulfide + H2O <=> Thioredoxin + CDP (R02024, EC 1.17.4.1). Catalysed by ribonucleoside-diphosphate reductase alpha chain: nrdA.
(6) dCDP <=> dCTP. ATP + dCDP <=> ADP + dCTP (R02326, EC 2.7.4.6). Catalysed by nucleoside-diphosphate kinase: ndk.
(7) New starting compound: UDP <=> dUDP. dUDP + Thioredoxin disulfide + H2O <=> Thioredoxin + UDP (R02018, EC 1.17.4.1). Catalysed by ribonucleoside-diphosphate reductase alpha chain: nrdA.
(8) dUDP <=> dUTP. ATP + dUDP <=> ADP + dUTP (R02331, EC 2.7.4.6). Catalysed by nucleoside-diphosphate kinase: ndk.

[Reaction sequence 4]
(1) UDP <=> dUDP. Reaction R02018 (nrdA), as in step 7 of reaction sequence 3.
(2) dUDP <=> dUTP. Reaction R02331 (ndk), as in step 8 of reaction sequence 3.
(3) dUTP => dUMP. dUTP + H2O <=> dUMP + Diphosphate (R02100, EC 3.6.1.23). Catalysed by dUTP diphosphatase: dcd2 (AArcS_2126).
(4) dUMP => dTMP. 5,10-Methylenetetrahydrofolate + dUMP + NADPH + H+ <=> Tetrahydrofolate + dTMP + NADP+ (R06613, EC 2.1.1.148). Catalysed by thymidylate synthase (FAD): thy1 (AArcS_0813).
(5) dTMP => dTDP. ATP + dTMP <=> ADP + dTDP (R02094, EC 2.7.4.9). Catalysed by dTMP kinase: tmk2 (AArcS_2539).
(6) dTDP <=> dTTP. ATP + dTDP <=> ADP + dTTP (R02093, EC 2.7.4.6). Catalysed by nucleoside-diphosphate kinase: ndk.

[Reaction sequence 5 (genes listed for only part of it)]
(1) IMP => Xanthosine 5'-phosphate. IMP + NAD+ + H2O <=> Xanthosine 5'-phosphate + NADH + H+ (R01130, EC 1.1.1.205). Catalysed by IMP dehydrogenase: guaB (AArcS_1324).
(2) Xanthosine 5'-phosphate => GMP. ATP + Xanthosine 5'-phosphate + Ammonia <=> AMP + Diphosphate + GMP (R01230, EC 6.3.5.2). Catalysed by GMP synthase (glutamine-hydrolysing): guaA (AArcS_0763), guaA2 (AArcS_1984), guaA3 (AArcS_2978). Alternatively: ATP + Xanthosine 5'-phosphate + L-Glutamine + H2O <=> AMP + Diphosphate + GMP + L-Glutamate (R01231, EC 6.3.5.2). Catalysed by GMP synthase (glutamine-hydrolysing): guaA, guaA2, guaA3.
(3) GMP <=> GDP. Reaction R00332. No gene is listed for this step.
(4) GDP <=> GTP. ATP + GDP <=> ADP + GTP (R00330, EC 2.7.4.6). Catalysed by nucleoside-diphosphate kinase: ndk.

[Further reactions]
- IMP => Inosine. IMP + H2O <=> Inosine + Orthophosphate (R01126, EC 3.1.3.5). Catalysed by 5'/3'-nucleotidase: surE (AArcS_1986).
- AMP => Adenosine. AMP + H2O <=> Adenosine + Orthophosphate (R00183, EC 3.1.3.5). Catalysed by 5'/3'-nucleotidase: surE.
- GMP => Guanosine. GMP + H2O <=> Guanosine + Orthophosphate (R01227, EC 3.1.3.5). Catalysed by 5'/3'-nucleotidase: surE.
- Guanosine <=> Guanine. Guanosine + Orthophosphate <=> Guanine + alpha-D-Ribose 1-phosphate (R02147, EC 2.4.2.15). Catalysed by guanosine phosphorylase: udp (AArcS_1086).
- Adenine <=> AMP. AMP + Diphosphate <=> Adenine + 5-Phospho-alpha-D-ribose 1-diphosphate (R00190, EC 2.4.2.7). Catalysed by adenine phosphoribosyltransferase: apt (AArcS_0439), apt2 (AArcS_0742), apt3 (AArcS_1888), apt4 (AArcS_2376).
- AMP => Adenine. AMP + Orthophosphate <=> Adenine + D-Ribose 1,5-bisphosphate (R10836, EC 2.4.2.57). Catalysed by AMP phosphorylase: deoA (AArcS_1364).
- Adenine => Hypoxanthine. Adenine + H2O <=> Hypoxanthine + Ammonia (R01244, EC 3.5.4.2). Catalysed by adenine deaminase: adeC (AArcS_0726).
- dGMP => Deoxyguanosine. dGMP + H2O <=> Deoxyguanosine + Orthophosphate (R01968, EC 3.1.3.5, 3.1.3.89). Catalysed by 5'/3'-nucleotidase: surE; 5'-nucleotidase: AArcS_1762.
- Uracil => UMP. UMP + Diphosphate <=> Uracil + 5-Phospho-alpha-D-ribose 1-diphosphate (R00966, EC 2.4.2.9). Catalysed by uracil phosphoribosyltransferase: upp (AArcS_3148).
- UMP => Uridine. UMP + H2O <=> Uridine + Orthophosphate (R00963, EC 3.1.3.5). Catalysed by 5'/3'-nucleotidase: surE.
- UMP => Uracil. UMP + Orthophosphate <=> Uracil + D-Ribose 1,5-bisphosphate (R10838, EC 2.4.2.57). Catalysed by AMP phosphorylase: deoA.
- Uridine <=> Uracil. Uridine + Orthophosphate <=> Uracil + alpha-D-Ribose 1-phosphate (R01876, EC 2.4.2.3). Catalysed by uridine phosphorylase: udp2 (AArcS_1445).
- CMP => Cytidine. CMP + H2O <=> Cytidine + Orthophosphate (R00511, EC 3.1.3.5). Catalysed by 5'/3'-nucleotidase: surE.
- CMP <=> CDP. ATP + CMP <=> ADP + CDP (R00512, EC 2.7.4.25). Catalysed by CMP/dCMP kinase: cmk (AArcS_1122).
- CMP => Cytosine. CMP + Orthophosphate <=> Cytosine + D-Ribose 1,5-bisphosphate (R10837, EC 2.4.2.57). Catalysed by AMP phosphorylase: deoA.
- Cytidine => Uridine. Cytidine + H2O <=> Uridine + Ammonia (R01878, EC 3.5.4.5). Catalysed by cytidine deaminase: cdd (AArcS_1444).
- dUMP => dUDP. ATP + dUMP <=> ADP + dUDP (R02098, EC 2.7.4.9). Catalysed by dTMP kinase: tmk2.
- dUMP => Deoxyuridine. dUMP + H2O <=> Deoxyuridine + Orthophosphate (R02102, EC 3.1.3.5, 3.1.3.89). Catalysed by 5'/3'-nucleotidase: surE; 5'-nucleotidase: AArcS_1762.
- dCMP => Deoxycytidine. dCMP + H2O <=> Deoxycytidine + Orthophosphate (R01664, EC 3.1.3.5, 3.1.3.89). Catalysed by 5'/3'-nucleotidase: surE; 5'-nucleotidase: AArcS_1762.
- dCMP <=> dCDP. ATP + dCMP <=> ADP + dCDP (R01665, EC 2.7.4.25). Catalysed by CMP/dCMP kinase: cmk.
- Deoxycytidine => Deoxyuridine. Deoxycytidine + H2O <=> Deoxyuridine + Ammonia (R02485, EC 3.5.4.5). Catalysed by cytidine deaminase: cdd.
- dCTP => dUTP. dCTP + H2O <=> dUTP + Ammonia (R02325, EC 3.5.4.13). Catalysed by dCTP deaminase: dcd (AArcS_1973).
- dTMP => Thymidine. dTMP + H2O <=> Thymidine + Orthophosphate (R01569, EC 3.1.3.5, 3.1.3.89). Catalysed by 5'/3'-nucleotidase: surE; 5'-nucleotidase: AArcS_1762.
- Xanthosine 5'-phosphate => Xanthosine. Xanthosine 5'-phosphate + H2O <=> Xanthosine + Orthophosphate (R02719, EC 3.1.3.5). Catalysed by 5'/3'-nucleotidase: surE.
- XTP => Xanthosine 5'-phosphate. XTP + H2O <=> Xanthosine 5'-phosphate + Diphosphate (R02720, EC 3.6.1.66). Catalysed by XTP/dITP diphosphohydrolase: rdgB (AArcS_2512).
- dIDP <=> dITP. ATP + dIDP <=> ADP + dITP (R03530, EC 2.7.4.6). Catalysed by nucleoside-diphosphate kinase: ndk.
- dITP => 2'-Deoxyinosine 5'-phosphate. dITP + H2O <=> 2'-Deoxyinosine 5'-phosphate + Diphosphate (R03531, EC 3.6.1.66). Catalysed by XTP/dITP diphosphohydrolase: rdgB.
- 2'-Deoxyinosine 5'-phosphate => Deoxyinosine. 2'-Deoxyinosine 5'-phosphate + H2O <=> Deoxyinosine + Orthophosphate (R12958, EC 3.1.3.5, 3.1.3.89). Catalysed by 5'/3'-nucleotidase: surE; 5'-nucleotidase: AArcS_1762.
- XTP => XDP. XTP + H2O <=> XDP + Orthophosphate (R12589, EC 3.6.1.73). Catalysed by inosine/xanthosine triphosphatase: AArcS_2480.
- ITP => IDP. ITP + H2O <=> IDP + Orthophosphate (R00719, EC 3.6.1.73). Catalysed by inosine/xanthosine triphosphatase: AArcS_2480.
- IDP <=> ITP. ATP + IDP <=> ADP + ITP (R00722, EC 2.7.4.6). Catalysed by nucleoside-diphosphate kinase: ndk.
- dAMP <=> dADP. ATP + dAMP <=> ADP + dADP (R01547, EC 2.7.4.3). Catalysed by adenylate kinase: adk; adenylate kinase: fap7.
- dAMP => Deoxyadenosine. dAMP + H2O <=> Deoxyadenosine + Orthophosphate (R02088, EC 3.1.3.5, 3.1.3.89). Catalysed by 5'/3'-nucleotidase: surE; 5'-nucleotidase: AArcS_1762.

This pathway is Nucleotide metabolism - Natranaeroarchaeum sulfidigenes.
KEGG pathway hara01232
Class: Pathway map

[Modules complete in this genome]
- Adenine ribonucleotide biosynthesis, IMP => ADP,ATP (M00049)
- Pyrimidine ribonucleotide biosynthesis, UMP => UDP/UTP,CDP/CTP (M00052)
